Pathway: Biosynthesis of cofactors - Thalassococcus sp. S3 (part 2 of 2)
KEGG pathway thaa01240
Organism: Thalassococcus sp. S3 (Prokaryotes > Bacteria > Alphaproteobacteria > Thalassococcus)
Genes are placed on KEGG's reference pathway by orthology. The organism may not use every step.

## Pimeloyl-ACP biosynthesis, BioC-BioH pathway, malonyl-ACP => pimeloyl-ACP (module M00572, partly present)
Step 2: Malonyl-[acp] methyl ester => 3-Ketoglutaryl-[acp] methyl ester. Malonyl-[acp] methyl ester + Malonyl-[acyl-carrier protein] <=> 3-Ketoglutaryl-[acp] methyl ester + CO2 + Acyl-carrier protein (R10115, EC 2.3.1.179, 2.3.1.41). Catalysed by 3-oxoacyl-[acyl-carrier-protein] synthase I: CFI11_05755; 3-oxoacyl-[acyl-carrier-protein] synthase II: fabF (CFI11_13770).
Step 3: 3-Ketoglutaryl-[acp] methyl ester => 3-Hydroxyglutaryl-[acp] methyl ester. 3-Ketoglutaryl-[acp] methyl ester + NADPH + H+ <=> 3-Hydroxyglutaryl-[acp] methyl ester + NADP+ (R10116, EC 1.1.1.100). Catalysed by 3-oxoacyl-[acyl-carrier protein] reductase: CFI11_03700, CFI11_06165, CFI11_09070, fabG (CFI11_13795), CFI11_22810, fabG (CFI11_23615).
Step 4: 3-Hydroxyglutaryl-[acp] methyl ester => Enoylglutaryl-[acp] methyl ester. 3-Hydroxyglutaryl-[acp] methyl ester <=> Enoylglutaryl-[acp] methyl ester + H2O (R10117, EC 4.2.1.59). Catalysed by 3-hydroxyacyl-[acyl-carrier-protein] dehydratase: fabZ (CFI11_10725).
Step 5: Enoylglutaryl-[acp] methyl ester => Glutaryl-[acp] methyl ester. Enoylglutaryl-[acp] methyl ester + NADPH + H+ <=> Glutaryl-[acp] methyl ester + NADP+ (R10118, EC 1.3.1.10). Catalysed by enoyl-[acyl-carrier protein] reductase I: CFI11_05750, CFI11_13280.
Step 6: Glutaryl-[acp] methyl ester => 3-Ketopimeloyl-[acp] methyl ester. Glutaryl-[acp] methyl ester + Malonyl-[acyl-carrier protein] <=> 3-Ketopimeloyl-[acp] methyl ester + CO2 + Acyl-carrier protein (R10119, EC 2.3.1.179, 2.3.1.41). Catalysed by 3-oxoacyl-[acyl-carrier-protein] synthase I: CFI11_05755; 3-oxoacyl-[acyl-carrier-protein] synthase II: fabF.
Step 7: 3-Ketopimeloyl-[acp] methyl ester => 3-Hydroxypimeloyl-[acp] methyl ester. 3-Ketopimeloyl-[acp] methyl ester + NADPH + H+ <=> 3-Hydroxypimeloyl-[acp] methyl ester + NADP+ (R10120, EC 1.1.1.100). Catalysed by 3-oxoacyl-[acyl-carrier protein] reductase: CFI11_03700, CFI11_06165, CFI11_09070, fabG, CFI11_22810.
Step 8: 3-Hydroxypimeloyl-[acp] methyl ester => Enoylpimeloyl-[acp] methyl ester. 3-Hydroxypimeloyl-[acp] methyl ester <=> Enoylpimeloyl-[acp] methyl ester + H2O (R10121, EC 4.2.1.59). Catalysed by 3-hydroxyacyl-[acyl-carrier-protein] dehydratase: fabZ.
Step 9: Enoylpimeloyl-[acp] methyl ester => Pimeloyl-[acyl-carrier protein] methyl ester. Enoylpimeloyl-[acp] methyl ester + NADPH + H+ <=> Pimeloyl-[acyl-carrier protein] methyl ester + NADP+ (R10122, EC 1.3.1.10). Catalysed by enoyl-[acyl-carrier protein] reductase I: CFI11_05750, CFI11_13280.
Step 10: Pimeloyl-[acyl-carrier protein] methyl ester => Pimeloyl-[acyl-carrier protein]. Reaction R09725. No gene is listed for this step.

## Heme biosynthesis, bacteria, glutamyl-tRNA => coproporphyrin III => heme (module M00926, partly present)
Step 1: L-Glutamyl-tRNA(Glu) => (S)-4-Amino-5-oxopentanoate. Reaction R04109. No gene is listed for this step.
Step 2: (S)-4-Amino-5-oxopentanoate => 5-Aminolevulinate. Reaction R02272 (CFI11_22365), as in step 3 of module M00121.
Step 3: 5-Aminolevulinate => Porphobilinogen. Reaction R00036 (CFI11_11025), as in step 2 of module M00868.
Step 4: Porphobilinogen => Hydroxymethylbilane. Reaction R00084 (CFI11_03815), as in step 3 of module M00868.
Step 5: Hydroxymethylbilane => Uroporphyrinogen III. Reaction R03165 (CFI11_00185), as in step 4 of module M00868.
Step 6: Uroporphyrinogen III => Coproporphyrinogen III. Reaction R03197 (CFI11_03820), as in step 5 of module M00868.
Step 7: Coproporphyrinogen III => Coproporphyrin III. Coproporphyrinogen III + 3 Oxygen <=> Coproporphyrin III + 3 Hydrogen peroxide (R04178, EC 1.3.3.15). Catalysed by protoporphyrinogen/coproporphyrinogen III oxidase: CFI11_22975.
Step 8: Coproporphyrin III => Fe-coproporphyrin III. Fe-coproporphyrin III + 2 H+ <=> Coproporphyrin III + Fe2+ (R11329, EC 4.99.1.9). Catalysed by protoporphyrin/coproporphyrin ferrochelatase: CFI11_23290.
Step 9: Fe-coproporphyrin III => Heme. Reaction R11522. No gene is listed for this step.

## De novo pyrimidine biosynthesis, glutamine (+ PRPP) => UMP (module M00051, partly present)
Step 1: L-Glutamine => Carbamoyl phosphate. 2 ATP + L-Glutamine + HCO3- + H2O <=> 2 ADP + Orthophosphate + L-Glutamate + Carbamoyl phosphate (R00575, EC 6.3.5.5). Catalysed by carbamoyl-phosphate synthase large subunit: CFI11_06880; carbamoyl-phosphate synthase small subunit: CFI11_14220.
Step 2: Carbamoyl phosphate => N-Carbamoyl-L-aspartate. Carbamoyl phosphate + L-Aspartate <=> Orthophosphate + N-Carbamoyl-L-aspartate (R01397, EC 2.1.3.2). Catalysed by aspartate carbamoyltransferase catalytic subunit: CFI11_20390.
Step 3: N-Carbamoyl-L-aspartate => (S)-Dihydroorotate. (S)-Dihydroorotate + H2O <=> N-Carbamoyl-L-aspartate (R01993, EC 3.5.2.3). Catalysed by dihydroorotase: CFI11_09225, CFI11_20405.
Step 4: (S)-Dihydroorotate => Orotate. (S)-Dihydroorotate + Quinone <=> Orotate + Hydroquinone (R01868, EC 1.3.5.2). Catalysed by dihydroorotate dehydrogenase: CFI11_07505.
Step 5: Orotate + 5-Phospho-alpha-D-ribose 1-diphosphate => Orotidine 5'-phosphate. Orotidine 5'-phosphate + Diphosphate <=> Orotate + 5-Phospho-alpha-D-ribose 1-diphosphate (R01870, EC 2.4.2.10). Catalysed by orotate phosphoribosyltransferase: CFI11_09220.
Step 6: Orotidine 5'-phosphate => UMP. Orotidine 5'-phosphate <=> UMP + CO2 (R00965, EC 4.1.1.23). Catalysed by orotidine-5'-phosphate decarboxylase: pyrF (CFI11_21165).

## Ubiquinone biosynthesis, prokaryotes, chorismate (+ polyprenyl-PP) => ubiquinol (module M00117, partly present)
Step 1: Chorismate <=> 4-Hydroxybenzoate. Reaction R01302. No gene is listed for this step.
Step 2: 4-Hydroxybenzoate + all-trans-Polyprenyl diphosphate => 4-Hydroxy-3-polyprenylbenzoate. all-trans-Polyprenyl diphosphate + 4-Hydroxybenzoate <=> 4-Hydroxy-3-polyprenylbenzoate + Diphosphate (R05000, EC 2.5.1.39). Catalysed by 4-hydroxybenzoate polyprenyltransferase: CFI11_20455.
Step 3: 4-Hydroxy-3-polyprenylbenzoate => 2-Polyprenylphenol. Reaction R04985. No gene is listed for this step.
Step 4: 2-Polyprenylphenol => 2-Polyprenyl-6-hydroxyphenol. Reaction R08768. No gene is listed for this step.
Step 5: 2-Polyprenyl-6-hydroxyphenol => 2-Polyprenyl-6-methoxyphenol. 2-Polyprenyl-6-hydroxyphenol + S-Adenosyl-L-methionine <=> 2-Polyprenyl-6-methoxyphenol + S-Adenosyl-L-homocysteine (R08769, EC 2.1.1.222). Catalysed by 2-polyprenyl-6-hydroxyphenyl methylase / 3-demethylubiquinone-9 3-methyltransferase: CFI11_23260.
Step 6: 2-Polyprenyl-6-methoxyphenol => 2-Methoxy-6-all-trans-polyprenyl-1,4-benzoquinol. 2-Polyprenyl-6-methoxyphenol + Oxygen <=> 2-Methoxy-6-all-trans-polyprenyl-1,4-benzoquinol + H2O (R12658, EC 1.14.13.-). Catalysed by 2-octaprenyl-6-methoxyphenol hydroxylase: CFI11_14245, CFI11_21585.
Step 7: 2-Methoxy-6-all-trans-polyprenyl-1,4-benzoquinol => 5-Methoxy-2-methyl-3-(all-trans-polyprenyl)benzene-1,4-diol. S-Adenosyl-L-methionine + 2-Methoxy-6-all-trans-polyprenyl-1,4-benzoquinol <=> S-Adenosyl-L-homocysteine + 5-Methoxy-2-methyl-3-(all-trans-polyprenyl)benzene-1,4-diol (R09737, EC 2.1.1.201). Catalysed by demethylmenaquinone methyltransferase / 2-methoxy-6-polyprenyl-1,4-benzoquinol methylase: CFI11_00990.
Step 8: 5-Methoxy-2-methyl-3-(all-trans-polyprenyl)benzene-1,4-diol => 3-Demethylubiquinol. Reaction R12067. No gene is listed for this step.
Step 9: 3-Demethylubiquinol => Ubiquinol. S-Adenosyl-L-methionine + 3-Demethylubiquinol <=> S-Adenosyl-L-homocysteine + Ubiquinol (R12657, EC 2.1.1.64). Catalysed by 2-polyprenyl-6-hydroxyphenyl methylase / 3-demethylubiquinone-9 3-methyltransferase: CFI11_23260.

## Pyridoxal phosphate biosynthesis, erythrose-4P => pyridoxal-P (module M00124, partly present)
Step 1: D-Erythrose 4-phosphate <=> 4-Phospho-D-erythronate. Reaction R01825. No gene is listed for this step.
Step 2: 4-Phospho-D-erythronate <=> 2-Oxo-3-hydroxy-4-phosphobutanoate. Reaction R04210. No gene is listed for this step.
Step 3: 2-Oxo-3-hydroxy-4-phosphobutanoate <=> O-Phospho-4-hydroxy-L-threonine. O-Phospho-4-hydroxy-L-threonine + 2-Oxoglutarate <=> 2-Oxo-3-hydroxy-4-phosphobutanoate + L-Glutamate (R05085, EC 2.6.1.52). Catalysed by phosphoserine aminotransferase: CFI11_00945.
Step 4: O-Phospho-4-hydroxy-L-threonine => 2-Amino-3-oxo-4-phosphonooxybutyrate. O-Phospho-4-hydroxy-L-threonine + NAD+ <=> 2-Amino-3-oxo-4-phosphonooxybutyrate + NADH + H+ (R05681, EC 1.1.1.262). Catalysed by 4-hydroxythreonine-4-phosphate dehydrogenase: CFI11_10395, CFI11_19995.
Step 5: 2-Amino-3-oxo-4-phosphonooxybutyrate => 3-Amino-2-oxopropyl phosphate. 2-Amino-3-oxo-4-phosphonooxybutyrate <=> 3-Amino-2-oxopropyl phosphate + CO2 (R07406, EC 1.1.1.262). Catalysed by 4-hydroxythreonine-4-phosphate dehydrogenase: CFI11_10395, CFI11_19995.
Step 6: 3-Amino-2-oxopropyl phosphate => Pyridoxine phosphate. 3-Amino-2-oxopropyl phosphate + 1-Deoxy-D-xylulose 5-phosphate <=> Pyridoxine phosphate + Orthophosphate + 2 H2O (R05838, EC 2.6.99.2). Catalysed by pyridoxine 5-phosphate synthase: CFI11_02070.
Step 7: Pyridoxine phosphate => Pyridoxal phosphate. Pyridoxine phosphate + Oxygen <=> Hydrogen peroxide + Pyridoxal phosphate (R00278, EC 1.4.3.5). Catalysed by pyridoxamine 5'-phosphate oxidase: pdxH (CFI11_13275).

## Thiamine biosynthesis, prokaryotes, AIR (+ DXP/glycine) => TMP/TPP (module M00895, partly present)
Step 1: Sulfur-carrier protein => Adenylyl-[sulfur-carrier protein]. Reaction R07459. No gene is listed for this step.
Step 2: Adenylyl-[sulfur-carrier protein] => Thiocarboxy-[sulfur-carrier protein]. Reaction R07461. No gene is listed for this step.
Step 3: New starting compound: Glycine => Iminoglycine. Glycine + Oxygen <=> Iminoglycine + Hydrogen peroxide (R07463, EC 1.4.3.19). Catalysed by glycine oxidase: CFI11_17710, CFI11_18060.
Step 4: 1-Deoxy-D-xylulose 5-phosphate + Iminoglycine + Thiocarboxy-[sulfur-carrier protein] => 2-[(2R,5Z)-2-Carboxy-4-methylthiazol-5(2H)-ylidene]ethyl phosphate. 1-Deoxy-D-xylulose 5-phosphate + Iminoglycine + Thiocarboxy-[sulfur-carrier protein] <=> 2-[(2R,5Z)-2-Carboxy-4-methylthiazol-5(2H)-ylidene]ethyl phosphate + Sulfur-carrier protein + 2 H2O (R10247, EC 2.8.1.10). Catalysed by thiazole synthase: CFI11_17720.
Step 5: 2-[(2R,5Z)-2-Carboxy-4-methylthiazol-5(2H)-ylidene]ethyl phosphate => 2-(2-Carboxy-4-methylthiazol-5-yl)ethyl phosphate. Reaction R09977. No gene is listed for this step.
Step 6: New starting compound: Aminoimidazole ribotide => 4-Amino-2-methyl-5-(phosphooxymethyl)pyrimidine. Aminoimidazole ribotide + S-Adenosyl-L-methionine <=> 4-Amino-2-methyl-5-(phosphooxymethyl)pyrimidine + 5'-Deoxyadenosine + L-Methionine + Formate + CO (R03472, EC 4.1.99.17). Catalysed by phosphomethylpyrimidine synthase: CFI11_17705.
Step 7: 4-Amino-2-methyl-5-(phosphooxymethyl)pyrimidine => 4-Amino-5-hydroxymethyl-2-methylpyrimidine diphosphate. ATP + 4-Amino-2-methyl-5-(phosphooxymethyl)pyrimidine <=> ADP + 4-Amino-5-hydroxymethyl-2-methylpyrimidine diphosphate (R04509, EC 2.7.4.7). Catalysed by hydroxymethylpyrimidine/phosphomethylpyrimidine kinase: thiD (CFI11_16930).
Step 8: 4-Amino-5-hydroxymethyl-2-methylpyrimidine diphosphate + 2-(2-Carboxy-4-methylthiazol-5-yl)ethyl phosphate => Thiamin monophosphate. 4-Amino-5-hydroxymethyl-2-methylpyrimidine diphosphate + 2-(2-Carboxy-4-methylthiazol-5-yl)ethyl phosphate <=> Thiamin monophosphate + Diphosphate + CO2 (R10712, EC 2.5.1.3). Catalysed by thiamine-phosphate pyrophosphorylase: CFI11_11140, CFI11_17725.
Step 9: Thiamin monophosphate => Thiamin diphosphate. Reaction R00617. No gene is listed for this step.

## NAD biosynthesis, aspartate => quinolinate => NAD (module M00115, partly present)
Step 1: L-Aspartate => Iminoaspartate. L-Aspartate + NAD+ <=> Iminoaspartate + NADH + H+ (R07410, EC 1.4.1.21). Catalysed by aspartate dehydrogenase: CFI11_19795. Alternatively: L-Aspartate + NADP+ <=> Iminoaspartate + NADPH + H+ (R07407, EC 1.4.1.21). Catalysed by aspartate dehydrogenase: CFI11_19795.
Step 2: Iminoaspartate => Quinolinate. Reaction R04292. No gene is listed for this step.
Step 3: Quinolinate => Nicotinate D-ribonucleotide. Reaction R03348. No gene is listed for this step.
Step 4: Nicotinate D-ribonucleotide => Deamino-NAD+. ATP + Nicotinate D-ribonucleotide <=> Diphosphate + Deamino-NAD+ (R03005, EC 2.7.7.18). Catalysed by nicotinate-nucleotide adenylyltransferase: CFI11_03520.
Step 5: Deamino-NAD+ => NAD+. ATP + Deamino-NAD+ + Ammonia <=> AMP + Diphosphate + NAD+ (R00189, EC 6.3.1.5). Catalysed by NAD+ synthase: CFI11_03400.

## Pantothenate biosynthesis, valine/L-aspartate => pantothenate (module M00119, partly present)
Step 1: L-Valine <=> 3-Methyl-2-oxobutanoic acid. L-Valine + 2-Oxoglutarate <=> 3-Methyl-2-oxobutanoic acid + L-Glutamate (R01214, EC 2.6.1.42). Catalysed by branched-chain amino acid aminotransferase: CFI11_00725, ilvE (CFI11_12515), CFI11_16365, CFI11_20645, CFI11_23395.
Step 2: 3-Methyl-2-oxobutanoic acid => 2-Dehydropantoate. 5,10-Methylenetetrahydrofolate + 3-Methyl-2-oxobutanoic acid + H2O <=> Tetrahydrofolate + 2-Dehydropantoate (R01226, EC 2.1.2.11). Catalysed by 3-methyl-2-oxobutanoate hydroxymethyltransferase: panB (CFI11_07095).
Step 3: 2-Dehydropantoate => (R)-Pantoate. (R)-Pantoate + NADP+ <=> 2-Dehydropantoate + NADPH + H+ (R02472, EC 1.1.1.169). Catalysed by 2-dehydropantoate 2-reductase: CFI11_07185, CFI11_19880.
Step 4: New starting compound: L-Aspartate => beta-Alanine. Reaction R00489. No gene is listed for this step.
Step 5: (R)-Pantoate + beta-Alanine => Pantothenate. ATP + (R)-Pantoate + beta-Alanine <=> AMP + Diphosphate + Pantothenate (R02473, EC 6.3.2.1). Catalysed by pantoate--beta-alanine ligase: CFI11_07090.

## Further reactions
* Demethylmenaquinol => Menaquinol. Demethylmenaquinol + S-Adenosyl-L-methionine <=> Menaquinol + S-Adenosyl-L-homocysteine (R09736, EC 2.1.1.163). Catalysed by demethylmenaquinone methyltransferase / 2-methoxy-6-polyprenyl-1,4-benzoquinol methylase: CFI11_00990.
* L-Tryptophan => L-Formylkynurenine. L-Tryptophan + Oxygen <=> L-Formylkynurenine (R00678, EC 1.13.11.11). Catalysed by tryptophan 2,3-dioxygenase: kynA (CFI11_08680).
* 3-Hydroxy-L-kynurenine => 3-Hydroxyanthranilate. 3-Hydroxy-L-kynurenine + H2O <=> 3-Hydroxyanthranilate + L-Alanine (R02668, EC 3.7.1.3). Catalysed by kynureninase: kynU (CFI11_08690).
* Sirohydrochlorin => Siroheme. Siroheme + 2 H+ <=> Fe2+ + Sirohydrochlorin (R02864, EC 4.99.1.4). Catalysed by uroporphyrin-III C-methyltransferase / precorrin-2 dehydrogenase / sirohydrochlorin ferrochelatase: cobA.
* 7,8-Dihydroneopterin => 6-(Hydroxymethyl)-7,8-dihydropterin. 7,8-Dihydroneopterin <=> Glycolaldehyde + 6-(Hydroxymethyl)-7,8-dihydropterin (R03504, EC 4.1.2.25). Catalysed by 7,8-dihydroneopterin aldolase/epimerase/oxygenase: CFI11_14290.
* 6-(Hydroxymethyl)-7,8-dihydropterin => Dihydropteroate. 6-(Hydroxymethyl)-7,8-dihydropterin + 4-Aminobenzoate <=> Dihydropteroate + H2O (R03066, EC 2.5.1.15). Catalysed by dihydropteroate synthase: folP (CFI11_14285).
* 6-Hydroxymethyl-7,8-dihydropterin diphosphate => Dihydropteroate. 6-Hydroxymethyl-7,8-dihydropterin diphosphate + 4-Aminobenzoate <=> Diphosphate + Dihydropteroate (R03067, EC 2.5.1.15). Catalysed by dihydropteroate synthase: folP.
* Dihydropteroate => Dihydrofolate. ATP + Dihydropteroate + L-Glutamate <=> ADP + Orthophosphate + Dihydrofolate (R02237, EC 6.3.2.12, 6.3.2.17). Catalysed by dihydrofolate synthase / folylpolyglutamate synthase: CFI11_01320.
* D-Glucose 1-phosphate => UDP-glucose. UTP + D-Glucose 1-phosphate <=> Diphosphate + UDP-glucose (R00289, EC 2.7.7.9). Catalysed by UTP--glucose-1-phosphate uridylyltransferase: galU (CFI11_23135).
* UDP-glucose => UDP-glucuronate. UDP-glucose + H2O + 2 NAD+ <=> UDP-glucuronate + 2 NADH + 2 H+ (R00286, EC 1.1.1.22). Catalysed by UDPglucose 6-dehydrogenase: CFI11_24110.
* L-Gulonate => L-Gulono-1,4-lactone. L-Gulono-1,4-lactone + H2O <=> L-Gulonate (R02933, EC 3.1.1.17). Catalysed by gluconolactonase: CFI11_03310, CFI11_23770.
* Thiamin monophosphate => Thiamine. Thiamin monophosphate + H2O <=> Thiamine + Orthophosphate (R02135, EC 3.1.3.1). Catalysed by alkaline phosphatase: CFI11_04495.
* Thiamine => Thiamin diphosphate. ATP + Thiamine <=> AMP + Thiamin diphosphate (R00619, EC 2.7.6.2). Catalysed by thiamine pyrophosphokinase: CFI11_16220.
* 3-Aminopropanal => beta-Alanine. 3-Aminopropanal + NAD+ + H2O <=> beta-Alanine + NADH + H+ (R00904, EC 1.2.1.3). Catalysed by aldehyde dehydrogenase (NAD+): CFI11_19175, CFI11_21365, CFI11_21475, CFI11_23620.
* 7,8-Dihydroneopterin 3'-triphosphate => 7,8-Dihydroneopterin. 7,8-Dihydroneopterin 3'-triphosphate + 3 H2O <=> 7,8-Dihydroneopterin + 3 Orthophosphate (R04620, EC 3.1.3.1). Catalysed by alkaline phosphatase: CFI11_04495; alkaline phosphatase D: CFI11_00710.
* Phylloquinone => Phylloquinol. Phylloquinone + NADH + H+ <=> Phylloquinol + NAD+ (R03816, EC 1.6.5.2). Catalysed by NAD(P)H dehydrogenase (quinone): CFI11_05575, CFI11_05580, CFI11_05680.
* Heme => Heme O. Heme + H2O + trans,trans-Farnesyl diphosphate <=> Heme O + Diphosphate (R07411, EC 2.5.1.141). Catalysed by heme o synthase: CFI11_17180.
* Heme O => Heme A. Heme O + H2O + 2 Acceptor <=> Heme A + 2 Reduced acceptor (R07412, EC 1.17.99.9). Catalysed by heme a synthase: CFI11_11155.
* GTP => 7,8-Dihydroneopterin 3'-triphosphate. GTP + H2O <=> 7,8-Dihydroneopterin 3'-triphosphate + Formate (R00424, EC 3.5.4.16). Catalysed by GTP cyclohydrolase IB: CFI11_16095.
* 4-Methyl-5-(2-phosphooxyethyl)thiazole + 4-Amino-5-hydroxymethyl-2-methylpyrimidine diphosphate => Thiamin monophosphate. 4-Amino-5-hydroxymethyl-2-methylpyrimidine diphosphate + 4-Methyl-5-(2-phosphooxyethyl)thiazole <=> Diphosphate + Thiamin monophosphate (R03223, EC 2.5.1.3). Catalysed by thiamine-phosphate pyrophosphorylase: CFI11_11140, CFI11_17725.
* Menaquinone => Menaquinol. Menaquinone + H+ + NADH <=> Menaquinol + NAD+ (R02964, EC 1.6.5.2). Catalysed by NAD(P)H dehydrogenase (quinone): CFI11_05575, CFI11_05580, CFI11_05680.
* NAD+ => NADP+. ATP + NAD+ <=> ADP + NADP+ (R00104, EC 2.7.1.23). Catalysed by NAD+ kinase: CFI11_07360.
* Tetrahydrofolate <=> THF-L-glutamate. ATP + Tetrahydrofolate + L-Glutamate <=> ADP + Orthophosphate + THF-L-glutamate (R00942, EC 6.3.2.17). Catalysed by dihydrofolate synthase / folylpolyglutamate synthase: CFI11_01320.
* UDP-glucuronate <=> UDP-D-galacturonate (R01385, EC 5.1.3.6). Catalysed by UDP-glucuronate 4-epimerase: CFI11_23690.
* 4-Amino-5-hydroxymethyl-2-methylpyrimidine => 4-Amino-2-methyl-5-(phosphooxymethyl)pyrimidine. ATP + 4-Amino-5-hydroxymethyl-2-methylpyrimidine <=> ADP + 4-Amino-2-methyl-5-(phosphooxymethyl)pyrimidine (R03471, EC 2.7.1.49). Catalysed by hydroxymethylpyrimidine/phosphomethylpyrimidine kinase: thiD.
* Enzyme N6-(dihydrolipoyl)lysine <=> Enzyme N6-(lipoyl)lysine. Enzyme N6-(dihydrolipoyl)lysine + NAD+ <=> Enzyme N6-(lipoyl)lysine + NADH + H+ (R07618, EC 1.8.1.4). Catalysed by dihydrolipoyl dehydrogenase: lpdA (CFI11_04285), lpdA (CFI11_13580).
* L-Methionine => S-Adenosyl-L-methionine. Orthophosphate + Diphosphate + S-Adenosyl-L-methionine <=> ATP + L-Methionine + H2O (R00177, EC 2.5.1.6). Catalysed by S-adenosylmethionine synthetase: CFI11_05820.
* Nicotinamide => Nicotinate. Nicotinamide + H2O <=> Nicotinate + Ammonia (R01268, EC 3.5.1.19). Catalysed by nicotinamidase/pyrazinamidase: CFI11_01075.
* Nicotinate => Nicotinate D-ribonucleotide. Nicotinate D-ribonucleotide + Diphosphate + ADP + Orthophosphate <=> Nicotinate + 5-Phospho-alpha-D-ribose 1-diphosphate + ATP + H2O + H+ (R01724, EC 6.3.4.21). Catalysed by nicotinate phosphoribosyltransferase: pncB (CFI11_01085).
* Cob(I)alamin => Cobamide coenzyme. ATP + Cob(I)alamin <=> Triphosphate + Cobamide coenzyme (R01492, EC 2.5.1.17). Catalysed by cob(I)alamin adenosyltransferase: CFI11_02255; cob(I)alamin adenosyltransferase: cobO.
* 3-(4-Hydroxyphenyl)pyruvate => Homogentisate. 3-(4-Hydroxyphenyl)pyruvate + Oxygen <=> Homogentisate + CO2 (R02521, EC 1.13.11.27). Catalysed by 4-hydroxyphenylpyruvate dioxygenase: hppD (CFI11_14545).
* L-Cysteine => [Enzyme]-S-sulfanylcysteine. [Enzyme]-cysteine + L-Cysteine <=> [Enzyme]-S-sulfanylcysteine + L-Alanine (R07460, EC 2.8.1.7). Catalysed by cysteine desulfurase: CFI11_11300.
* Reduced FMN => Dimethylbenzimidazole. Reduced FMN + Oxygen <=> Dimethylbenzimidazole + D-Erythrose 4-phosphate + H2O (R09083, EC 1.13.11.79). Catalysed by 5,6-dimethylbenzimidazole synthase: bluB (CFI11_01680).
* THF-polyglutamate <=> THF-polyglutamate. ATP + THF-polyglutamate(n) + L-Glutamate <=> ADP + Orthophosphate + THF-polyglutamate(n+1) (R04241, EC 6.3.2.17). Catalysed by dihydrofolate synthase / folylpolyglutamate synthase: CFI11_01320.

## Other genes on the map
* folK (CFI11_02050): 2-amino-4-hydroxy-6-hydroxymethyldihydropteridine diphosphokinase [K00950; EC 2.7.6.3]

## Modules complete in this genome
* Adenine ribonucleotide biosynthesis, IMP => ADP,ATP (M00049)
* Pyrimidine ribonucleotide biosynthesis, UMP => UDP/UTP,CDP/CTP (M00052)
* C1-unit interconversion, prokaryotes (M00140)
* Glutathione biosynthesis, glutamate => glutathione (M00118)
* Coenzyme A biosynthesis, pantothenate => CoA (M00120)
* Cobalamin biosynthesis, cobyrinate a,c-diamide => cobalamin (M00122)
* Heme biosynthesis, animals and fungi, glycine => heme (M00868)
* Lipoic acid biosynthesis, plants and bacteria, octanoyl-ACP => dihydrolipoyl-E2/H (M00881)
* Molybdenum cofactor biosynthesis, GTP => molybdenum cofactor (M00880)
* Cobalamin biosynthesis, aerobic, uroporphyrinogen III => precorrin 2 => cobyrinate a,c-diamide (M00925)
